Model Exported from COBRA Toolbox (emilpaulitz/PCM): MetaCyc:phytyl diphosphate biosynthesis
Organism: an organism or community that the file does not name
30 reactions and 10 genes.

- Nicotinamide adenine dinucleotide phosphate - reduced + 4 H+, proton + Geranylgeranyl_diphosphate + 15.0863 prot_O48741 → Nicotinamide adenine dinucleotide phosphate + Dihydrogeranylgeranyl diphosphate in the chloroplast. dihydrogeranylgeranyl-diphosphate:NADP+ oxidoreductase (EC 1.3.1.-), encoded by At1g03630. Imported from aragem model, gpr from Uniprot
- Nicotinamide adenine dinucleotide phosphate - reduced + H+, proton + Dihydrogeranylgeranyl diphosphate + 15.0863 prot_O48741 → Nicotinamide adenine dinucleotide phosphate + Tetrahydrogeranylgeranyl diphosphate in the chloroplast. tetrahydrogeranylgeranyl-diphosphate:NADP+ oxidoreductase (EC 1.3.1.-), encoded by At1g03630. Imported from aragem model, gpr from Uniprot
- Nicotinamide adenine dinucleotide phosphate - reduced + Tetrahydrogeranylgeranyl diphosphate + 15.0863 prot_O48741 → Nicotinamide adenine dinucleotide phosphate + 2 H+, proton + [PR010401] Phytyl_diphosphate in the chloroplast. phytyl-diphosphate:NADP+ oxidoreductase (EC 1.3.1.-), encoded by At1g03630. Imported from aragem model, gpr from Uniprot
- Nicotinamide adenine dinucleotide phosphate - reduced + 4 H+, proton + Geranylgeranyl_diphosphate + 14.3613 prot_Q42536 → Nicotinamide adenine dinucleotide phosphate + Dihydrogeranylgeranyl diphosphate in the chloroplast. dihydrogeranylgeranyl-diphosphate:NADP+ oxidoreductase (EC 1.3.1.-), encoded by At5g54190. Imported from aragem model, gpr from Uniprot
- Nicotinamide adenine dinucleotide phosphate - reduced + H+, proton + Dihydrogeranylgeranyl diphosphate + 14.3613 prot_Q42536 → Nicotinamide adenine dinucleotide phosphate + Tetrahydrogeranylgeranyl diphosphate in the chloroplast. tetrahydrogeranylgeranyl-diphosphate:NADP+ oxidoreductase (EC 1.3.1.-), encoded by At5g54190. Imported from aragem model, gpr from Uniprot
- Nicotinamide adenine dinucleotide phosphate - reduced + Tetrahydrogeranylgeranyl diphosphate + 14.3613 prot_Q42536 → Nicotinamide adenine dinucleotide phosphate + 2 H+, proton + [PR010401] Phytyl_diphosphate in the chloroplast. phytyl-diphosphate:NADP+ oxidoreductase (EC 1.3.1.-), encoded by At5g54190. Imported from aragem model, gpr from Uniprot
- Nicotinamide adenine dinucleotide phosphate - reduced + 4 H+, proton + Geranylgeranyl_diphosphate + 3.60375 prot_Q9LMR3 → Nicotinamide adenine dinucleotide phosphate + Dihydrogeranylgeranyl diphosphate in the chloroplast. dihydrogeranylgeranyl-diphosphate:NADP+ oxidoreductase (EC 1.3.1.-), encoded by At1g15710. Imported from aragem model, gpr from Uniprot
- Nicotinamide adenine dinucleotide phosphate - reduced + H+, proton + Dihydrogeranylgeranyl diphosphate + 3.60375 prot_Q9LMR3 → Nicotinamide adenine dinucleotide phosphate + Tetrahydrogeranylgeranyl diphosphate in the chloroplast. tetrahydrogeranylgeranyl-diphosphate:NADP+ oxidoreductase (EC 1.3.1.-), encoded by At1g15710. Imported from aragem model, gpr from Uniprot
- Nicotinamide adenine dinucleotide phosphate - reduced + Tetrahydrogeranylgeranyl diphosphate + 3.60375 prot_Q9LMR3 → Nicotinamide adenine dinucleotide phosphate + 2 H+, proton + [PR010401] Phytyl_diphosphate in the chloroplast. phytyl-diphosphate:NADP+ oxidoreductase (EC 1.3.1.-), encoded by At1g15710. Imported from aragem model, gpr from Uniprot
- Nicotinamide adenine dinucleotide phosphate - reduced + 4 H+, proton + Geranylgeranyl_diphosphate + 3.43906 prot_Q9ZUC1 → Nicotinamide adenine dinucleotide phosphate + Dihydrogeranylgeranyl diphosphate in the chloroplast. dihydrogeranylgeranyl-diphosphate:NADP+ oxidoreductase (EC 1.3.1.-), encoded by At1g23740. Imported from aragem model, gpr from Uniprot
- Nicotinamide adenine dinucleotide phosphate - reduced + H+, proton + Dihydrogeranylgeranyl diphosphate + 3.43906 prot_Q9ZUC1 → Nicotinamide adenine dinucleotide phosphate + Tetrahydrogeranylgeranyl diphosphate in the chloroplast. tetrahydrogeranylgeranyl-diphosphate:NADP+ oxidoreductase (EC 1.3.1.-), encoded by At1g23740. Imported from aragem model, gpr from Uniprot
- Nicotinamide adenine dinucleotide phosphate - reduced + Tetrahydrogeranylgeranyl diphosphate + 3.43906 prot_Q9ZUC1 → Nicotinamide adenine dinucleotide phosphate + 2 H+, proton + [PR010401] Phytyl_diphosphate in the chloroplast. phytyl-diphosphate:NADP+ oxidoreductase (EC 1.3.1.-), encoded by At1g23740. Imported from aragem model, gpr from Uniprot
- Nicotinamide adenine dinucleotide phosphate - reduced + 4 H+, proton + Geranylgeranyl_diphosphate + 0.344018 prot_Q9CA67 → Nicotinamide adenine dinucleotide phosphate + Dihydrogeranylgeranyl diphosphate in the chloroplast. dihydrogeranylgeranyl-diphosphate:NADP+ oxidoreductase (EC 1.3.1.-), encoded by At1g74470. Imported from aragem model, gpr from Uniprot
- Nicotinamide adenine dinucleotide phosphate - reduced + H+, proton + Dihydrogeranylgeranyl diphosphate + 0.344018 prot_Q9CA67 → Nicotinamide adenine dinucleotide phosphate + Tetrahydrogeranylgeranyl diphosphate in the chloroplast. tetrahydrogeranylgeranyl-diphosphate:NADP+ oxidoreductase (EC 1.3.1.-), encoded by At1g74470. Imported from aragem model, gpr from Uniprot
- Nicotinamide adenine dinucleotide phosphate - reduced + Tetrahydrogeranylgeranyl diphosphate + 0.344018 prot_Q9CA67 → Nicotinamide adenine dinucleotide phosphate + 2 H+, proton + [PR010401] Phytyl_diphosphate in the chloroplast. phytyl-diphosphate:NADP+ oxidoreductase (EC 1.3.1.-), encoded by At1g74470. Imported from aragem model, gpr from Uniprot
- Nicotinamide adenine dinucleotide phosphate - reduced + 4 H+, proton + Geranylgeranyl_diphosphate + 3.38368 prot_Q9SLA8 → Nicotinamide adenine dinucleotide phosphate + Dihydrogeranylgeranyl diphosphate in the chloroplast. dihydrogeranylgeranyl-diphosphate:NADP+ oxidoreductase (EC 1.3.1.-), encoded by At2g05990. Imported from aragem model, gpr from Uniprot
- Nicotinamide adenine dinucleotide phosphate - reduced + H+, proton + Dihydrogeranylgeranyl diphosphate + 3.38368 prot_Q9SLA8 → Nicotinamide adenine dinucleotide phosphate + Tetrahydrogeranylgeranyl diphosphate in the chloroplast. tetrahydrogeranylgeranyl-diphosphate:NADP+ oxidoreductase (EC 1.3.1.-), encoded by At2g05990. Imported from aragem model, gpr from Uniprot
- Nicotinamide adenine dinucleotide phosphate - reduced + Tetrahydrogeranylgeranyl diphosphate + 3.38368 prot_Q9SLA8 → Nicotinamide adenine dinucleotide phosphate + 2 H+, proton + [PR010401] Phytyl_diphosphate in the chloroplast. phytyl-diphosphate:NADP+ oxidoreductase (EC 1.3.1.-), encoded by At2g05990. Imported from aragem model, gpr from Uniprot
- Nicotinamide adenine dinucleotide phosphate - reduced + 4 H+, proton + Geranylgeranyl_diphosphate + 21.834 prot_Q9LVI9 → Nicotinamide adenine dinucleotide phosphate + Dihydrogeranylgeranyl diphosphate in the chloroplast. dihydrogeranylgeranyl-diphosphate:NADP+ oxidoreductase (EC 1.3.1.-), encoded by At3g17810. Imported from aragem model, gpr from Uniprot
- Nicotinamide adenine dinucleotide phosphate - reduced + H+, proton + Dihydrogeranylgeranyl diphosphate + 21.834 prot_Q9LVI9 → Nicotinamide adenine dinucleotide phosphate + Tetrahydrogeranylgeranyl diphosphate in the chloroplast. tetrahydrogeranylgeranyl-diphosphate:NADP+ oxidoreductase (EC 1.3.1.-), encoded by At3g17810. Imported from aragem model, gpr from Uniprot
- Nicotinamide adenine dinucleotide phosphate - reduced + Tetrahydrogeranylgeranyl diphosphate + 21.834 prot_Q9LVI9 → Nicotinamide adenine dinucleotide phosphate + 2 H+, proton + [PR010401] Phytyl_diphosphate in the chloroplast. phytyl-diphosphate:NADP+ oxidoreductase (EC 1.3.1.-), encoded by At3g17810. Imported from aragem model, gpr from Uniprot
- Nicotinamide adenine dinucleotide phosphate - reduced + 4 H+, proton + Geranylgeranyl_diphosphate + 10.2514 prot_Q9SV68 → Nicotinamide adenine dinucleotide phosphate + Dihydrogeranylgeranyl diphosphate in the chloroplast. dihydrogeranylgeranyl-diphosphate:NADP+ oxidoreductase (EC 1.3.1.-), encoded by At4g13010. Imported from aragem model, gpr from Uniprot
- Nicotinamide adenine dinucleotide phosphate - reduced + H+, proton + Dihydrogeranylgeranyl diphosphate + 10.2514 prot_Q9SV68 → Nicotinamide adenine dinucleotide phosphate + Tetrahydrogeranylgeranyl diphosphate in the chloroplast. tetrahydrogeranylgeranyl-diphosphate:NADP+ oxidoreductase (EC 1.3.1.-), encoded by At4g13010. Imported from aragem model, gpr from Uniprot
- Nicotinamide adenine dinucleotide phosphate - reduced + Tetrahydrogeranylgeranyl diphosphate + 10.2514 prot_Q9SV68 → Nicotinamide adenine dinucleotide phosphate + 2 H+, proton + [PR010401] Phytyl_diphosphate in the chloroplast. phytyl-diphosphate:NADP+ oxidoreductase (EC 1.3.1.-), encoded by At4g13010. Imported from aragem model, gpr from Uniprot
- Nicotinamide adenine dinucleotide phosphate - reduced + 4 H+, proton + Geranylgeranyl_diphosphate + 5.46766 prot_P21218 → Nicotinamide adenine dinucleotide phosphate + Dihydrogeranylgeranyl diphosphate in the chloroplast. dihydrogeranylgeranyl-diphosphate:NADP+ oxidoreductase (EC 1.3.1.-), encoded by At4g27440. Imported from aragem model, gpr from Uniprot
- Nicotinamide adenine dinucleotide phosphate - reduced + H+, proton + Dihydrogeranylgeranyl diphosphate + 5.46766 prot_P21218 → Nicotinamide adenine dinucleotide phosphate + Tetrahydrogeranylgeranyl diphosphate in the chloroplast. tetrahydrogeranylgeranyl-diphosphate:NADP+ oxidoreductase (EC 1.3.1.-), encoded by At4g27440. Imported from aragem model, gpr from Uniprot
- Nicotinamide adenine dinucleotide phosphate - reduced + Tetrahydrogeranylgeranyl diphosphate + 5.46766 prot_P21218 → Nicotinamide adenine dinucleotide phosphate + 2 H+, proton + [PR010401] Phytyl_diphosphate in the chloroplast. phytyl-diphosphate:NADP+ oxidoreductase (EC 1.3.1.-), encoded by At4g27440. Imported from aragem model, gpr from Uniprot
- Nicotinamide adenine dinucleotide phosphate - reduced + 4 H+, proton + Geranylgeranyl_diphosphate + 2.34378 prot_Q1H537 → Nicotinamide adenine dinucleotide phosphate + Dihydrogeranylgeranyl diphosphate in the chloroplast. dihydrogeranylgeranyl-diphosphate:NADP+ oxidoreductase (EC 1.3.1.-), encoded by At5g18660. Imported from aragem model, gpr from Uniprot
- Nicotinamide adenine dinucleotide phosphate - reduced + H+, proton + Dihydrogeranylgeranyl diphosphate + 2.34378 prot_Q1H537 → Nicotinamide adenine dinucleotide phosphate + Tetrahydrogeranylgeranyl diphosphate in the chloroplast. tetrahydrogeranylgeranyl-diphosphate:NADP+ oxidoreductase (EC 1.3.1.-), encoded by At5g18660. Imported from aragem model, gpr from Uniprot
- Nicotinamide adenine dinucleotide phosphate - reduced + Tetrahydrogeranylgeranyl diphosphate + 2.34378 prot_Q1H537 → Nicotinamide adenine dinucleotide phosphate + 2 H+, proton + [PR010401] Phytyl_diphosphate in the chloroplast. phytyl-diphosphate:NADP+ oxidoreductase (EC 1.3.1.-), encoded by At5g18660. Imported from aragem model, gpr from Uniprot

Genes: At1g03630, At5g54190, At1g15710, At1g23740, At1g74470, At2g05990, At3g17810, At4g13010, At4g27440, At5g18660